Pathway: Mismatch repair - Geobacillus sp. C56-T3
KEGG pathway gct03430
Organism: Geobacillus sp. C56-T3 (Prokaryotes > Bacteria > Bacilli > Geobacillus)
Derived from the reference map by orthology, which does not show that the pathway is active here.
Class: Genetic Information Processing > Replication and repair

Genes:
- GC56T3_2245: DNA mismatch repair protein MutS [K03555]
- GC56T3_0800: MutS2 family protein [K07456]
- GC56T3_2244: DNA mismatch repair protein MutL [K03572]
- GC56T3_0326: ATP-dependent DNA helicase PcrA [K03657; EC 5.6.2.4]
- GC56T3_1095: exodeoxyribonuclease VII, large subunit [K03601; EC 3.1.11.6]
- GC56T3_1096: exodeoxyribonuclease VII, small subunit [K03602; EC 3.1.11.6]
- GC56T3_0911: single-stranded-DNA-specific exonuclease RecJ [K07462; EC 3.1.-.-]
- GC56T3_0252: single-strand binding protein [K03111]
- GC56T3_3203: single-strand binding protein [K03111]
- GC56T3_3463: single-strand binding protein [K03111]
- GC56T3_0749: DNA polymerase III, alpha subunit [K02337; EC 2.7.7.7]
- GC56T3_2295: DNA polymerase III, alpha subunit [K03763; EC 2.7.7.7]
- GC56T3_0002: DNA polymerase III, beta subunit [K02338; EC 2.7.7.7]
- GC56T3_0016: DNA polymerase III, subunits gamma and tau [K02343; EC 2.7.7.7]
- GC56T3_0977: DNA polymerase III, delta subunit [K02340; EC 2.7.7.7]
- GC56T3_0024: DNA polymerase III, delta prime subunit [K02341; EC 2.7.7.7]
- GC56T3_2091: Exonuclease RNase T and DNA polymerase III [K02342; EC 2.7.7.7]
- GC56T3_0327: DNA ligase, NAD-dependent [K01972; EC 6.5.1.2]
